Glyoxylate and dicarboxylate metabolism - Synechocystis sp. PCC 6803 GT-I
KEGG pathway syt00630
Organism: Synechocystis sp. PCC 6803 GT-I (Prokaryotes > Bacteria > Cyanobacteriota > Synechocystis)
The steps and any description are KEGG's general ones. This genome's genes are matched to them by orthology.
Class: Metabolism > Carbohydrate metabolism

Glyoxylate cycle (module M00012, partly present)
Step 1: Acetyl-CoA + Oxaloacetate <=> Citrate. Citrate + CoA <=> Acetyl-CoA + H2O + Oxaloacetate (R00351, EC 2.3.3.1, 2.3.3.5). Catalysed by citrate synthase: gltA (SYNGTI_2297).
Step 2: Citrate <=> cis-Aconitate. Citrate <=> cis-Aconitate + H2O (R01325, EC 4.2.1.3). Catalysed by aconitate hydratase 2 / 2-methylisocitrate dehydratase: slr0665 (SYNGTI_2984).
Step 3: cis-Aconitate <=> Isocitrate. Isocitrate <=> cis-Aconitate + H2O (R01900, EC 4.2.1.3). Catalysed by aconitate hydratase 2 / 2-methylisocitrate dehydratase: slr0665.
Step 4: Isocitrate => Glyoxylate. Reaction R00479. No gene is listed for this step.
Step 5: Acetyl-CoA + Glyoxylate => (S)-Malate. Reaction R00472 or R00473 then R10612. No gene is listed for this step.
Step 6: (S)-Malate <=> Oxaloacetate. (S)-Malate + NAD+ <=> Oxaloacetate + NADH + H+ (R00342, EC 1.1.1.37). Catalysed by malate dehydrogenase: citH (SYNGTI_2506).

Further reactions
- Acetyl-CoA => Acetoacetyl-CoA. 2 Acetyl-CoA <=> CoA + Acetoacetyl-CoA (R00238, EC 2.3.1.9). Catalysed by acetyl-CoA C-acetyltransferase: thl (SYNGTI_1306).
- Acetoacetyl-CoA => (R)-3-Hydroxybutanoyl-CoA. (R)-3-Hydroxybutanoyl-CoA + NADP+ <=> Acetoacetyl-CoA + NADPH + H+ (R01977, EC 1.1.1.36). Catalysed by acetoacetyl-CoA reductase: fabG (SYNGTI_1307).
- D-Ribulose 1,5-bisphosphate => 2-Phosphoglycolate + 3-Phospho-D-glycerate. D-Ribulose 1,5-bisphosphate + Oxygen <=> 3-Phospho-D-glycerate + 2-Phosphoglycolate (R03140, EC 4.1.1.39). Catalysed by ribulose-bisphosphate carboxylase large chain: rbcL (SYNGTI_2224); ribulose-bisphosphate carboxylase small chain: rbcS (SYNGTI_2226).
- 2-Phosphoglycolate => Glycolate. 2-Phosphoglycolate + H2O <=> Glycolate + Orthophosphate (R01334, EC 3.1.3.18). Catalysed by phosphoglycolate phosphatase: slr1762 (SYNGTI_0484), cbbZp (SYNGTI_0991), slr0458 (SYNGTI_3108).
- Glycolate + Oxygen <=> Glyoxylate + Hydrogen peroxide (R00475, EC 1.1.3.15). Catalysed by glycolate dehydrogenase FAD-linked subunit: glcD (SYNGTI_2291); glycolate dehydrogenase FAD-binding subunit: glcE (SYNGTI_0281); glycolate dehydrogenase iron-sulfur subunit: glcF (SYNGTI_0570).
- Glycine => L-Serine. 5,10-Methylenetetrahydrofolate + Glycine + H2O <=> Tetrahydrofolate + L-Serine (R00945, EC 2.1.2.1). Catalysed by glycine hydroxymethyltransferase: gylA (SYNGTI_0549).
- Glycine => Ammonia. Glycine + Tetrahydrofolate + NAD+ <=> 5,10-Methylenetetrahydrofolate + Ammonia + CO2 + NADH + H+ (R01221, EC 1.4.1.27). Catalysed by glycine cleavage system P protein (glycine dehydrogenase): gcvP (SYNGTI_1944); dihydrolipoyl dehydrogenase: phdD (SYNGTI_0179); glycine cleavage system T protein (aminomethyltransferase): gcvT (SYNGTI_2094); glycine cleavage system H protein: gcvH (SYNGTI_1026).
- Oxalate => Formate. Oxalate <=> Formate + CO2 (R00522, EC 4.1.1.2). Catalysed by oxalate decarboxylase: sll1358 (SYNGTI_0976).
- Glycolate => Glyoxylate. Glycolate + Acceptor <=> Glyoxylate + Reduced acceptor (R00476, EC 1.1.99.14). Catalysed by glycolate dehydrogenase FAD-linked subunit: glcD; glycolate dehydrogenase FAD-binding subunit: glcE; glycolate dehydrogenase iron-sulfur subunit: glcF.
- L-Glutamate => L-Glutamine. ATP + L-Glutamate + Ammonia <=> ADP + Orthophosphate + L-Glutamine (R00253, EC 6.3.1.2). Catalysed by glutamine synthetase: glnA (SYNGTI_0479), glnN (SYNGTI_1938).
- L-Glutamine + 2-Oxoglutarate => L-Glutamate. 2 L-Glutamate + 2 Oxidized ferredoxin <=> L-Glutamine + 2-Oxoglutarate + 2 Reduced ferredoxin + 2 H+ (R00021, EC 1.4.7.1). Catalysed by glutamate synthase (ferredoxin): gltB (SYNGTI_0442), gltB (SYNGTI_2988).
- D-Glycerate => 2-Phospho-D-glycerate. D-Glycerate + ATP <=> 2-Phospho-D-glycerate + ADP (R08572, EC 2.7.1.165). Catalysed by glycerate 2-kinase: slr1840 (SYNGTI_0874).
- Acetate => Acetyl-CoA. ATP + Acetate + CoA <=> AMP + Diphosphate + Acetyl-CoA (R00235, EC 6.2.1.1). Catalysed by acetyl-CoA synthetase: acs (SYNGTI_2535).
- 4-Hydroxy-2-oxoglutarate <=> Pyruvate + Glyoxylate (R00470, EC 4.1.3.42). Catalysed by 2-dehydro-3-deoxyphosphogluconate aldolase / (4S)-4-hydroxy-2-oxoglutarate aldolase: eda (SYNGTI_2669).
- N-Formylderivatives => Formate. 10-Formyltetrahydrofolate + H2O <=> Formate + Tetrahydrofolate (R00944, EC 3.5.1.10). Catalysed by formyltetrahydrofolate deformylase: purU (SYNGTI_2305).
- N-Formylderivatives => Formate. L-Formylkynurenine + H2O <=> Formate + L-Kynurenine (R01959, EC 3.5.1.9). Catalysed by arylformamidase: slr2121 (SYNGTI_1482).

Modules complete in this genome
- Glycine cleavage system (M00621)
